D-Amino acid metabolism - Bradyrhizobium sp. BWC-3-1
KEGG pathway brah00470
Organism: Bradyrhizobium sp. BWC-3-1
Projected from a reference pathway through KEGG orthologs, so not all of it need apply to this organism.
Only part of this genome's gene assignments is listed here.
Class: Metabolism > Metabolism of other amino acids

Reactions:
* L-Glutamate <=> D-Glutamate (R00260, EC 5.1.1.3). Catalysed by glutamate racemase: murI (RX329_15875).
* LL-2,6-Diaminoheptanedioate <=> meso-2,6-Diaminoheptanedioate (R02735, EC 5.1.1.7). Catalysed by diaminopimelate epimerase: dapF (RX329_01780).
